Fatty acid oxidation in Escherichia coli O103H25 str CVM9340
Subsystem of AGORA2 Escherichia coli O103H25 str CVM9340, a genome-scale metabolic model of Escherichia coli O103H25 str CVM9340, version 2.01. It holds 21 reactions and 21 genes.

1. acetyl-CoA C-acyltransferase (butanoyl-CoA) (r) (ACACT2r), EC 2.3.1.16
   Acetyl-CoA + Butanoyl-CoA ⇌ 3-Oxohexanoyl-CoA + CoA  (cytosol)
   Genes: (BD78_RS04165 or WP_000531956.1 or WP_000438729.1 or BD78_RS18875) or (BD78_RS18875 or BD78_RS25055 or WP_000656029.1 or BD78_RS04165)
   MetaNetX MNXR343

2. acetyl-CoA C-acyltransferase (hexanoyl-CoA) (r) (ACACT3r), EC 2.3.1.16
   Acetyl-CoA + Hexanoyl-CoA (n-C6:0CoA) ⇌ 3-Oxooctanoyl-CoA + CoA  (cytosol)
   Genes: WP_000438729.1 or BD78_RS18875 or BD78_RS04165 or WP_000531956.1
   MetaNetX MNXR344

3. acetyl-CoA C-acyltransferase (octanoyl-CoA) (r) (ACACT4r), EC 2.3.1.16
   Acetyl-CoA + Octanoyl-CoA (n-C8:0CoA) ⇌ 3-Oxodecanoyl-CoA + CoA  (cytosol)
   Genes: BD78_RS18875 or WP_000438729.1 or WP_000531956.1 or BD78_RS04165
   MetaNetX MNXR345

4. acetyl-CoA C-acyltransferase (decanoyl-CoA) (r) (ACACT5r), EC 2.3.1.16
   Acetyl-CoA + Decanoyl-CoA (n-C10:0CoA) ⇌ 3-Oxododecanoyl-CoA + CoA  (cytosol)
   Genes: BD78_RS18875 or WP_000438729.1 or WP_000531956.1 or BD78_RS04165
   MetaNetX MNXR346

5. acetyl-CoA C-acyltransferase (dodecanoyl-CoA) (r) (ACACT6r), EC 2.3.1.16
   Acetyl-CoA + Dodecanoyl-CoA (n-C12:0CoA) ⇌ 3-Oxotetradecanoyl-CoA + CoA  (cytosol)
   Genes: WP_000531956.1 or BD78_RS04165 or BD78_RS18875 or WP_000438729.1
   MetaNetX MNXR347

6. acetyl-CoA C-acyltransferase (tetradecanoyl-CoA) (r) (ACACT7r), EC 2.3.1.16
   Acetyl-CoA + Tetradecanoyl-CoA (n-C14:0CoA) ⇌ 3-oxopalmitoyl-CoA(4-) + CoA  (cytosol)
   Genes: WP_000531956.1 or BD78_RS04165 or BD78_RS18875 or WP_000438729.1
   MetaNetX MNXR348

7. O-Acylcarnitine acylhydrolase (ACAH)
   H2O + O-Acylcarnitine ⇌ R total + L-Carnitine + H+  (cytosol)
   Genes: WP_000815435.1 or BD78_RS10955

8. crotonobetainyl-CoA: carnitine CoA transferase (CRNCBCT), EC 2.8.3.21
   L-Carnitine + crotonobetainyl-CoA ⇌ L-Carnitinyl-CoA + crotonobetaine  (cytosol)
   Genes: BD78_RS11245
   MetaNetX MNXR94174

9. Butyrobetainyl-CoA conversion to crotonobetainyl-CoA (BBTCOAOX)
   gamma-butyrobetainyl-CoA + NAD+ ⇌ crotonobetainyl-CoA + H+ + NADH  (cytosol)

10. Acylcoa Hydrolase, Cis, Cis-11, 14-Eicosadienoyl Coenzyme A (CE4843HYDc)
   cis,cis-11,14-eicosadienoyl-CoA + H2O → CoA + Cis,Cis-11,14-Eicosadienoic Acid + H+  (cytosol)
   Genes: BD78_RS23300 or BD78_RS22170

11. (13Z,16Z)-Docosadi-13,16-enoyl-CoA hydrolase (DCOAH)
   (13Z,16Z)-Docosadi-13,16-enoyl-CoA + H2O ⇌ CoA + 13,16-Docosadienoic acid + 2 H+  (cytosol)
   Genes: BD78_RS22170 or BD78_RS23300

12. fatty-acyl-ACP hydrolase (FA80ACPHi), EC 3.1.2.21
   H2O + Octanoyl-ACP (n-C8:0ACP) → acyl carrier protein + H+ + octanoate (n-C8:0)  (cytosol)
   Genes: BD78_RS23300 or BD78_RS22170
   MetaNetX MNXR82687

13. Acetyl Coenzyme A Acp Transacylase (ACOATA), EC 2.3.1.38
   acyl carrier protein + Acetyl-CoA ⇌ Acetyl-ACP + CoA  (cytosol)
   Genes: BD78_RS15450 and BD78_RS15470
   MetaNetX MNXR35617

14. fatty-acyl-ACP hydrolase (FAACPH)
   Decanoyl-ACP (n-C10:0ACP) + H2O ⇌ acyl carrier protein + caprate + H+  (cytosol)
   Genes: BD78_RS23300 or BD78_RS22170

15. Malonyl Coenzyme A-Acp Transacylase (MCOATA), EC 2.3.1.85
   acyl carrier protein + Malonyl-CoA ⇌ CoA + Malonyl-[acyl-carrier protein]  (cytosol)
   Genes: WP_000191385.1 or BD78_RS15455
   MetaNetX MNXR35619

16. (3S)-3-Hydroxyacyl-CoA:NAD+ oxidoreductase (HACLCOAOR)
   (S)-3-Hydroxyacyl-CoA + NAD+ ⇌ 3-Oxoacyl-CoA + H+ + NADH  (cytosol)
   Genes: BD78_RS04170 or BD78_RS18870

17. Palmitoyl Coenzyme A Hydrolase (HMR_0366), EC 3.1.2.2
   clupanodonyl CoA + H2O → clupanodonic acid + CoA + H+  (cytosol)
   Genes: BD78_RS23300 or BD78_RS22170

18. Palmitoyl Coenzyme A Hydrolase (HMR_0382), EC 3.1.2.2
   11Z,14Z,17Z-Eicosatrienoyl Coenzyme A + H2O → 11,14,17-Eicosatrienoic acid + CoA + H+  (cytosol)
   Genes: BD78_RS23300 or BD78_RS22170

19. Palmitoyl Coenzyme A Hydrolase (HMR_0414), EC 3.1.2.2
   adrenyl coenzyme A + H2O → adrenic acid + CoA + H+  (cytosol)
   Genes: BD78_RS23300 or BD78_RS22170

20. Palmitoyl-CoA:retinol O-acyltransferase (PCOAAT)
   O2 + Palmitoyl-CoA (n-C16:0CoA) + All-trans-Retinol → Retinyl Palmitate + CoA + H2O  (cytosol)
   Genes: WP_000582952.1 or BD78_RS18075 or WP_000086722.1

21. (5-Glutamyl)-Peptide:Amino-Acid 5-Glutamyltransferase Arachidonic Acid Metabolism (r0641), EC 3.4.19.14
   H2O + leukotriene C4(2-) ⇌ L-glutamate + Leukotriene D4  (cytosol)
   Genes: WP_000513775.1
   MetaNetX MNXR100134

Genes: BD78_RS04165, WP_000531956.1, WP_000438729.1, BD78_RS18875, BD78_RS25055, WP_000656029.1, WP_000815435.1, BD78_RS10955, BD78_RS15450, BD78_RS15470, BD78_RS23300, BD78_RS22170, BD78_RS11245, BD78_RS04170, BD78_RS18870, WP_000191385.1, BD78_RS15455, WP_000582952.1, BD78_RS18075, WP_000086722.1, WP_000513775.1